One subsystem of sco_target_model_sco_complete (kaist-sbml/gem), a genome-scale metabolic model of Streptomyces coelicolor A3(2): 19 reactions and 6 genes.

1. glutathione-S-transferase
   Aflatoxin ⇌ Aflatoxin + Reduced glutathione  (cytoplasm)
   Genes: SCO2035 or SCO0777 or SCO2634 or SCO1869 or SCO1544 or SCO5993

2. 2,3-dihydro-2-S-glutathionyl-3-hydroxy bromobenzene glutathione-lyase (epoxide-forming)
   Bromobenzene-2,3-oxide + Reduced glutathione ⇌ 2,3-Dihydro-2-S-glutathionyl-3-hydroxy  (cytoplasm)
   Genes: SCO2035 or SCO0777 or SCO2634 or SCO1869 or SCO1544 or SCO5993

3. (1R)-glutathionyl-(2R)-hydroxy-1,2-dihydronaphthalene glutathione-lyase (epoxide-forming)
   Reduced glutathione + naphthalene 1,2-oxide ⇌ (1R)-Glutathionyl-(2R)-hydroxy-1,2-dihydronaphthalene  (cytoplasm)
   Genes: SCO2035 or SCO0777 or SCO2634 or SCO1869 or SCO1544 or SCO5993

4. (1S)-hydroxy-(2S)-glutathionyl-1,2-dihydronaphthalene glutathione-lyase (epoxide-forming)
   naphthalene 1,2-oxide + Reduced glutathione ⇌ (1S)-Hydroxy-(2S)-glutathionyl-1,2-dihydronaphthalene  (cytoplasm)
   Genes: SCO2035 or SCO0777 or SCO2634 or SCO1869 or SCO1544 or SCO5993

5. trichloroethene:glutathione S-(1,2-dichlorovinyl)transferase
   S-(1,2-Dichlorovinyl)glutathione + H+ + Chloride ⇌ Reduced glutathione + Trichloroethene  (cytoplasm)
   Genes: SCO2035 or SCO0777 or SCO2634 or SCO1869 or SCO1544 or SCO5993

6. 1-nitro-7-hydroxy-8-glutathionyl-7,8-dihydronaphthalene glutathione-lyase (epoxide-forming)
   Reduced glutathione + 1-Nitronaphthalene-7,8-oxide ⇌ 1-Nitro-7-hydroxy-8-glutathionyl-7,8-dihydronaphthalene  (cytoplasm)
   Genes: SCO2035 or SCO0777 or SCO2634 or SCO1869 or SCO1544 or SCO5993

7. 1-nitro-5-glutathionyl-6-hydroxy-5,6-dihydronaphthalene glutathione-lyase (epoxide-forming)
   1-Nitronaphthalene-5,6-oxide + Reduced glutathione ⇌ 1-Nitro-5-glutathionyl-6-hydroxy-5,6-dihydronaphthalene  (cytoplasm)
   Genes: SCO2035 or SCO0777 or SCO2634 or SCO1869 or SCO1544 or SCO5993

8. 1-nitro-5-hydroxy-6-glutathionyl-5,6-dihydronaphthalene glutathione-lyase (epoxide-forming)
   1-Nitronaphthalene-5,6-oxide + Reduced glutathione ⇌ 1-Nitro-5-hydroxy-6-glutathionyl-5,6-dihydronaphthalene  (cytoplasm)
   Genes: SCO2035 or SCO0777 or SCO2634 or SCO1869 or SCO1544 or SCO5993

9. 1-nitro-7-glutathionyl-8-hydroxy-7,8-dihydronaphthalene glutathione-lyase (epoxide-forming)
   Reduced glutathione + 1-Nitronaphthalene-7,8-oxide ⇌ 1-Nitro-7-glutathionyl-8-hydroxy-7,8-dihydronaphthalene  (cytoplasm)
   Genes: SCO2035 or SCO0777 or SCO2634 or SCO1869 or SCO1544 or SCO5993

10. 2-bromoacetaldehyde:glutathione S-(formylmethyl)transferase
   Hydrobromic + S-(Formylmethyl)glutathione + H+ ⇌ Reduced glutathione + 2-Bromoacetaldehyde  (cytoplasm)
   Genes: SCO2035 or SCO0777 or SCO2634 or SCO1869 or SCO1544 or SCO5993

11. 1,2-dibromoethane:glutathione ethylenetransferase (episulfonium-forming)
   2 Hydrobromic + Glutathione + H+ ⇌ Reduced glutathione + 1,2-Dibromoethane  (cytoplasm)
   Genes: SCO2035 or SCO0777 or SCO2634 or SCO1869 or SCO1544 or SCO5993

12. 7,8-dihydro-7-hydroxy-8-S-glutathionyl-benzo[a]pyrene hydrolase
   H2O + 7,8-Dihydro-7-hydroxy-8-S-glutathionyl-benzo[a]pyrene ⇌ Reduced glutathione + Benzo[a]pyrene-7,8-diol  (cytoplasm)
   Genes: SCO2035 or SCO0777 or SCO2634 or SCO1869 or SCO1544 or SCO5993

13. (1R)-hydroxy-(2R)-glutathionyl-1,2-dihydronaphthalene glutathione-lyase (epoxide-forming)
   Reduced glutathione + (1R,2S)-Naphthalene ⇌ (1R)-Hydroxy-(2R)-glutathionyl-1,2-dihydronaphthalene  (cytoplasm)
   Genes: SCO2035 or SCO0777 or SCO2634 or SCO1869 or SCO1544 or SCO5993

14. 1,1-dichloroethylene-epoxide:glutathione S-(chloroepoxyethyl)transferase [2-(S-glutathionyl)acetyl-chloride-forming]
   2-(S-Glutathionyl)acetyl + Chloride + H+ ⇌ 1,1-Dichloroethylene + Reduced glutathione  (cytoplasm)
   Genes: SCO2035 or SCO0777 or SCO2634 or SCO1869 or SCO1544 or SCO5993

15. chloroacetyl-chloride:glutathione S-chloroacetyltransferase
   Chloride + S-(2-Chloroacetyl)glutathione + H+ ⇌ Chloroacetyl + Reduced glutathione  (cytoplasm)
   Genes: SCO2035 or SCO0777 or SCO2634 or SCO1869 or SCO1544 or SCO5993

16. S-(2,2-dichloro-1-hydroxy)ethyl-glutathione 2,2-dichloroacetaldehyde-lyase (glutathione-forming)
   Reduced glutathione + 2,2-Dichloroacetaldehyde ⇌ S-(2,2-Dichloro-1-hydroxy)ethyl  (cytoplasm)
   Genes: SCO2035 or SCO0777 or SCO2634 or SCO1869 or SCO1544 or SCO5993

17. 2-(S-glutathionyl)acetyl-chloride:glutathione 2-(S-glutathionyl)acetyltransferase
   Chloride + 2-(S-Glutathionyl)acetyl + H+ ⇌ Reduced glutathione + 2-(S-Glutathionyl)acetyl  (cytoplasm)
   Genes: SCO2035 or SCO0777 or SCO2634 or SCO1869 or SCO1544 or SCO5993

18. 3,4-dihydro-3-hydroxy-4-S-glutathionyl bromobenzene glutathione-lyase (epoxide-forming)
   Reduced glutathione + Bromobenzene-3,4-oxide ⇌ 3,4-Dihydro-3-hydroxy-4-S-glutathionyl  (cytoplasm)
   Genes: SCO2035 or SCO0777 or SCO2634 or SCO1869 or SCO1544 or SCO5993

19. 4,5-dihydro-4-hydroxy-5-S-glutathionyl-benzo[a]pyrene glutathione-lyase (epoxide-forming)
   Benzo[a]pyrene-4,5-oxide + Reduced glutathione ⇌ 4,5-Dihydro-4-hydroxy-5-S-glutathionyl-benzo[a]pyrene  (cytoplasm)
   Genes: SCO2035 or SCO0777 or SCO2634 or SCO1869 or SCO1544 or SCO5993

Subsystem: Metabolism of xenobiotics by cytochrome P450